A KEGG organism pathway
Organism: Lysinibacillus sp. RS11 (Prokaryotes > Bacteria > Bacilli > Lysinibacillus)
Projected from a reference pathway through KEGG orthologs, so not all of it need apply to this organism.
Only part of this genome's gene assignments is listed here.

Reaction sequence 1 (genes listed for only part of it):
1. GTP => Formamidopyrimidine nucleoside triphosphate. Reaction R00428.
2. Formamidopyrimidine nucleoside triphosphate => 2,5-Diaminopyrimidine nucleoside triphosphate. Reaction R05046.
3. 2,5-Diaminopyrimidine nucleoside triphosphate => 2,5-Diamino-6-(5'-triphosphoryl-3',4'-trihydroxy-2'-oxopentyl)-amino-4-oxopyrimidine. Reaction R05048.
4. 2,5-Diamino-6-(5'-triphosphoryl-3',4'-trihydroxy-2'-oxopentyl)-amino-4-oxopyrimidine => 7,8-Dihydroneopterin 3'-triphosphate. Reaction R04639.
5. 7,8-Dihydroneopterin 3'-triphosphate => 6-Carboxy-5,6,7,8-tetrahydropterin. 7,8-Dihydroneopterin 3'-triphosphate + H2O <=> 6-Carboxy-5,6,7,8-tetrahydropterin + Acetaldehyde + Triphosphate (R09959, EC 4.1.2.50). Catalysed by 6-pyruvoyltetrahydropterin/6-carboxytetrahydropterin synthase: queD (AB9L17_12225).
6. 6-Carboxy-5,6,7,8-tetrahydropterin => 7-Carboxy-7-carbaguanine. 6-Carboxy-5,6,7,8-tetrahydropterin <=> 7-Carboxy-7-carbaguanine + Ammonia (R10002, EC 4.3.99.3). Catalysed by 7-carboxy-7-deazaguanine synthase: queE (AB9L17_12230).
7. 7-Carboxy-7-carbaguanine => 7-Cyano-7-carbaguanine. 2 ATP + Ammonia + 7-Carboxy-7-carbaguanine <=> 2 AMP + 2 Diphosphate + 7-Cyano-7-carbaguanine (R09978, EC 6.3.4.20). Catalysed by 7-cyano-7-deazaguanine synthase: queC (AB9L17_12220).
8. 7-Cyano-7-carbaguanine => 7-Aminomethyl-7-carbaguanine. 7-Aminomethyl-7-carbaguanine + 2 NADP+ <=> 7-Cyano-7-carbaguanine + 2 NADPH + 2 H+ (R07605, EC 1.7.1.13). Catalysed by 7-cyano-7-deazaguanine reductase: queF (AB9L17_06295).

Further reactions:
* 7,8-Dihydroneopterin 3'-triphosphate => 7,8-Dihydroneopterin. 7,8-Dihydroneopterin 3'-triphosphate + 3 H2O <=> 7,8-Dihydroneopterin + 3 Orthophosphate (R04620, EC 3.1.3.1). Catalysed by alkaline phosphatase: AB9L17_20625.
* 7,8-Dihydroneopterin => 6-(Hydroxymethyl)-7,8-dihydropterin. 7,8-Dihydroneopterin <=> Glycolaldehyde + 6-(Hydroxymethyl)-7,8-dihydropterin (R03504, EC 4.1.2.25). Catalysed by 7,8-dihydroneopterin aldolase/epimerase/oxygenase: folB (AB9L17_00585).
* 6-(Hydroxymethyl)-7,8-dihydropterin => 6-Hydroxymethyl-7,8-dihydropterin diphosphate. ATP + 6-(Hydroxymethyl)-7,8-dihydropterin <=> AMP + 6-Hydroxymethyl-7,8-dihydropterin diphosphate (R03503, EC 2.7.6.3). Catalysed by 2-amino-4-hydroxy-6-hydroxymethyldihydropteridine diphosphokinase: folK (AB9L17_00590).
* 6-(Hydroxymethyl)-7,8-dihydropterin => Dihydropteroate. 6-(Hydroxymethyl)-7,8-dihydropterin + 4-Aminobenzoate <=> Dihydropteroate + H2O (R03066, EC 2.5.1.15). Catalysed by dihydropteroate synthase: folP (AB9L17_00580).
* 6-Hydroxymethyl-7,8-dihydropterin diphosphate => Dihydropteroate. 6-Hydroxymethyl-7,8-dihydropterin diphosphate + 4-Aminobenzoate <=> Diphosphate + Dihydropteroate (R03067, EC 2.5.1.15). Catalysed by dihydropteroate synthase: folP.
* GTP => 2,5-Diamino-6-(5-phospho-D-ribosylamino)pyrimidin-4(3H)-one. GTP + 4 H2O <=> Formate + 2,5-Diamino-6-(5-phospho-D-ribosylamino)pyrimidin-4(3H)-one + 2 Orthophosphate (R00425, EC 3.5.4.25). Catalysed by GTP cyclohydrolase II: AB9L17_06710.
* 7,8-Dihydroneopterin 3'-triphosphate => 6-Pyruvoyltetrahydropterin. 7,8-Dihydroneopterin 3'-triphosphate <=> 6-Pyruvoyltetrahydropterin + Triphosphate (R04286, EC 4.2.3.12). Catalysed by 6-pyruvoyltetrahydropterin/6-carboxytetrahydropterin synthase: queD.
* GTP => (8S)-3',8-Cyclo-7,8-dihydroguanosine 5'-triphosphate. GTP + S-Adenosyl-L-methionine + Reduced acceptor <=> (8S)-3',8-Cyclo-7,8-dihydroguanosine 5'-triphosphate + 5'-Deoxyadenosine + L-Methionine + Acceptor (R09394, EC 4.1.99.22). Catalysed by GTP 3',8-cyclase: moaA (AB9L17_17960).
* (8S)-3',8-Cyclo-7,8-dihydroguanosine 5'-triphosphate => Precursor Z. (8S)-3',8-Cyclo-7,8-dihydroguanosine 5'-triphosphate + H2O <=> Precursor Z + Diphosphate (R11372, EC 4.6.1.17). Catalysed by cyclic pyranopterin monophosphate synthase: moaC (AB9L17_17955).
* 7,8-Dihydroneopterin => 7,8-Dihydroxanthopterin. 7,8-Dihydroneopterin + Oxygen <=> 7,8-Dihydroxanthopterin + Formate + Glycolaldehyde (R11037, EC 1.13.11.81). Catalysed by 7,8-dihydroneopterin aldolase/epimerase/oxygenase: folB.
* 7,8-Dihydroneopterin <=> 7,8-Dihydromonapterin (R11073, EC 5.1.99.8). Catalysed by 7,8-dihydroneopterin aldolase/epimerase/oxygenase: folB.
* 4-Amino-4-deoxychorismate => 4-Aminobenzoate. 4-Amino-4-deoxychorismate <=> 4-Aminobenzoate + Pyruvate (R05553, EC 4.1.3.38). Catalysed by 4-amino-4-deoxychorismate lyase: pabC (AB9L17_00575).
* Chorismate => 4-Amino-4-deoxychorismate. Chorismate + 2 L-Glutamine + H2O <=> 4-Amino-4-deoxychorismate + 2 L-Glutamate + Ammonia (R12939, EC 2.6.1.123). Catalysed by 4-amino-4-deoxychorismate synthase (2-amino-4-deoxychorismate-forming) component II: pabA (AB9L17_00570).

This pathway is Folate biosynthesis - Lysinibacillus sp. RS11.
KEGG pathway lyr00790
Class: Metabolism > Metabolism of cofactors and vitamins

Modules complete in this genome:
* PreQ1 biosynthesis, GTP => 7-Aminomethyl-7-deazaguanine (M00988)
